One subsystem of NT5048 (franciscozorrilla/melanie_screen_GEMs), a genome-scale metabolic model of an organism or community that the file does not name: 9 reactions and 13 genes.
The model file names no subsystems; reactions are grouped by the subsystem or pathway that their identifiers have in BiGG, VMH, KEGG or MetaCyc, so a group may be only a fragment of its pathway.

reaction | equation | compartment | EC | gene rule | PMID
Glycerate kinase | ATP + (R)-Glycerate → D-Glycerate 2-phosphate + ADP + H+ | cytosol | 2.7.1.31 | NZ_CP070062_1_2935 | -
Phosphoglycerate dehydrogenase | 3-Phospho-D-glycerate + NAD+ → 3-Phosphohydroxypyruvate + H+ + NADH | cytosol | 1.1.1.95 | NZ_CP070062_1_1044 or NZ_CP070062_1_740 | -
Phosphoserine transaminase | 3-Phosphohydroxypyruvate + L-Glutamate → 2-Oxoglutarate + O-Phospho-L-serine | cytosol | 2.6.1.52 | NZ_CP070062_1_741 | -
Phosphoserine phosphatase (L-serine) | H2O + O-Phospho-L-serine → Phosphate + L-Serine | cytosol | 3.1.3.3 | NZ_CP070062_1_122 or NZ_CP070062_1_1613 | -
Glycine hydroxymethyltransferase, reversible | L-Serine + 5,6,7,8-Tetrahydrofolate ⇌ Glycine + H2O + 5,10-Methylenetetrahydrofolate | cytosol | 2.1.2.1 | NZ_CP070062_1_2755 | -
Glycine C-acetyltransferase | Acetyl-CoA + Glycine ⇌ L-2-Amino-3-oxobutanoate + CoA | cytosol | 2.3.1.37 | NZ_CP070062_1_2902 | -
L-serine deaminase | L-Serine → Ammonium + Pyruvate | cytosol | 4.3.1.19 | NZ_CP070062_1_140 or (NZ_CP070062_1_1009 and NZ_CP070062_1_1010) | -
D-serine deaminase | D-Serine → Ammonium + Pyruvate | cytosol | 4.3.1.18 | NZ_CP070062_1_1893 | -
L-threonine dehydrogenase | NAD+ + L-Threonine → L-2-Amino-3-oxobutanoate + H+ + NADH | cytosol | 1.1.1.103 | NZ_CP070062_1_2901 | -

Subsystem: Glycine and Serine Metabolism